Glycerophospholipid metabolism in Enterococcus faecalis B2255 (part 2 of 2)
Subsystem of AGORA2 Enterococcus faecalis B2255, a genome-scale metabolic model of Enterococcus faecalis B2255, version 2.01. It holds 155 reactions and 21 genes.

80. isotetradecanoyl-glycerol-3-phosphate O-acyltransferase (G3PATI14), EC 2.3.1.15
   Glycerol 3-phosphate + proton + fa1coa,Iso-C14:0 CoA Isotetradecanoyl-CoA => 1-isotetradecanoyl-sn-glycerol 3-phosphate (12-methyl-tridecanoyl, iso-C14) + Coenzyme A  (cytosol)
   Genes: S9S_RS18780 and S9S_RS12500

81. isotetradecanoyl-1-acylglycerol-3-phosphate O-acyltransferase (ACOAAGPATI14), EC 2.3.1.51
   1-isotetradecanoyl-sn-glycerol 3-phosphate (12-methyl-tridecanoyl, iso-C14) + fa1coa,Iso-C14:0 CoA Isotetradecanoyl-CoA => Coenzyme A + proton + 1,2-diisotetradecanoyl-sn-glycerol 3-phosphate (12-methyl-tridecanoyl, iso-C14)  (cytosol)
   Genes: S9S_RS17080

82. isotetradecanoyl-phosphatidate cytidylyltransferase (DASYNI14), EC 2.7.7.41
   CTP + proton + 1,2-diisotetradecanoyl-sn-glycerol 3-phosphate (12-methyl-tridecanoyl, iso-C14) => CDP-1,2-diisotetradecanoylglycerol (12-methyl-tridecanoyl, iso-C14) + Diphosphate  (cytosol)
   Genes: S9S_RS16330

83. isotetradecanoyl-CDPdiacylglycerolsn-glycerol-3-phosphate 3-phosphatidyltransferase (PGSAI14), EC 2.7.8.5
   CDP-1,2-diisotetradecanoylglycerol (12-methyl-tridecanoyl, iso-C14) + Glycerol 3-phosphate => CMP + proton + Phosphatidylglycerophosphate (12-methyltridecanoyl, iso-C14)  (cytosol)
   Genes: S9S_RS18940

84. isopentadecanoyl-glycerol-3-phosphate O-acyltransferase (G3PATI15), EC 2.3.1.15
   Glycerol 3-phosphate + proton + fa3coa,Iso-C15:0 CoA Isopentadecanoyl-CoA => 1-isopentadecanoyl-sn-glycerol 3-phosphate (13-methyl-tetradecanoyl, iso-C15) + Coenzyme A  (cytosol)
   Genes: S9S_RS18780 and S9S_RS12500

85. isopentadecanoyl-1-acylglycerol-3-phosphate O-acyltransferase (ACOAAGPATI15), EC 2.3.1.51
   1-isopentadecanoyl-sn-glycerol 3-phosphate (13-methyl-tetradecanoyl, iso-C15) + fa3coa,Iso-C15:0 CoA Isopentadecanoyl-CoA => Coenzyme A + proton + 1,2-diisopentadecanoyl-sn-glycerol 3-phosphate (13-methyl-tetradecanoyl, iso-C15)  (cytosol)
   Genes: S9S_RS17080

86. isopentadecanoyl-phosphatidate cytidylyltransferase (DASYNI15), EC 2.7.7.41
   CTP + proton + 1,2-diisopentadecanoyl-sn-glycerol 3-phosphate (13-methyl-tetradecanoyl, iso-C15) => CDP-1,2-diisopentadecanoylglycerol (13-methyl-tetradecanoyl, iso-C15) + Diphosphate  (cytosol)
   Genes: S9S_RS16330

87. isopentadecanoyl-CDPdiacylglycerolsn-glycerol-3-phosphate 3-phosphatidyltransferase (PGSAI15), EC 2.7.8.5
   CDP-1,2-diisopentadecanoylglycerol (13-methyl-tetradecanoyl, iso-C15) + Glycerol 3-phosphate => CMP + proton + Phosphatidylglycerophosphate (13-methyltetradecanoyl, iso-C15)  (cytosol)
   Genes: S9S_RS18940

88. isohexadecanoyl-glycerol-3-phosphate O-acyltransferase (G3PATI16), EC 2.3.1.15
   Glycerol 3-phosphate + proton + fa6coa,Iso-C16:0 CoA Isohexadecanoyl-CoA => 1-isohexadecanoyl-sn-glycerol 3-phosphate (14-methyl-pentadecanoyl, iso-C16) + Coenzyme A  (cytosol)
   Genes: S9S_RS12500 and S9S_RS18780

89. isohexadecanoyl-1-acylglycerol-3-phosphate O-acyltransferase (ACOAAGPATI16), EC 2.3.1.51
   1-isohexadecanoyl-sn-glycerol 3-phosphate (14-methyl-pentadecanoyl, iso-C16) + fa6coa,Iso-C16:0 CoA Isohexadecanoyl-CoA => Coenzyme A + proton + 1,2-diisohexadecanoyl-sn-glycerol 3-phosphate (14-methyl-pentadecanoyl, iso-C16)  (cytosol)
   Genes: S9S_RS17080

90. isohexadecanoyl-phosphatidate cytidylyltransferase (DASYNI16), EC 2.7.7.41
   CTP + proton + 1,2-diisohexadecanoyl-sn-glycerol 3-phosphate (14-methyl-pentadecanoyl, iso-C16) => CDP-1,2-diisohexadecanoylglycerol (14-methyl-pentadecanoyl, iso-C16) + Diphosphate  (cytosol)
   Genes: S9S_RS16330

91. isohexadecanoyl-CDPdiacylglycerolsn-glycerol-3-phosphate 3-phosphatidyltransferase (PGSAI16), EC 2.7.8.5
   CDP-1,2-diisohexadecanoylglycerol (14-methyl-pentadecanoyl, iso-C16) + Glycerol 3-phosphate => CMP + proton + Phosphatidylglycerophosphate (14-methylpentadecanoyl, iso-C16)  (cytosol)
   Genes: S9S_RS18940

92. isoheptadecanoyl-glycerol-3-phosphate O-acyltransferase (G3PATI17), EC 2.3.1.15
   Glycerol 3-phosphate + fa11coa, Iso-C17:0 CoA Isoheptadecanoyl-CoA => 1-isoheptadecanoyl-sn-glycerol 3-phosphate (15-methyl-hexadecanoyl, iso-C17) + Coenzyme A  (cytosol)
   Genes: S9S_RS12500 and S9S_RS18780

93. isoheptadecanoyl-1-acylglycerol-3-phosphate O-acyltransferase (ACOAAGPATI17), EC 2.3.1.51
   1-isoheptadecanoyl-sn-glycerol 3-phosphate (15-methyl-hexadecanoyl, iso-C17) + fa11coa, Iso-C17:0 CoA Isoheptadecanoyl-CoA => Coenzyme A + 1,2-diisoheptadecanoyl-sn-glycerol 3-phosphate (15-methyl-hexadecanoyl, iso-C17)  (cytosol)
   Genes: S9S_RS17080

94. isoheptadecanoyl-phosphatidate cytidylyltransferase (DASYNI17), EC 2.7.7.41
   CTP + proton + 1,2-diisoheptadecanoyl-sn-glycerol 3-phosphate (15-methyl-hexadecanoyl, iso-C17) => CDP-1,2-diisoheptadecanoylglycerol (15-methyl-hexadecanoyl, iso-C17) + Diphosphate  (cytosol)
   Genes: S9S_RS16330

95. isoheptadecanoyl-CDPdiacylglycerolsn-glycerol-3-phosphate 3-phosphatidyltransferase (PGSAI17), EC 2.7.8.5
   CDP-1,2-diisoheptadecanoylglycerol (15-methyl-hexadecanoyl, iso-C17) + Glycerol 3-phosphate => CMP + proton + Phosphatidylglycerophosphate (15-methyl-hexadecanoyl, iso-C17)  (cytosol)
   Genes: S9S_RS18940

96. isoheptadecanoyl-Phosphatidylglycerophosphate phosphohydrolase (PGPPI17), EC 3.1.3.27
   Water + Phosphatidylglycerophosphate (15-methyl-hexadecanoyl, iso-C17) => Phosphatidylglycerol (15-methyl-hexadecanoyl, iso-C17) + hydrogenphosphate  (cytosol)

97. isoheptadecanoyl-CDPdiacylglycerol-serine O-phosphatidyltransferase (PSSAI17), EC 2.7.8.8
   CDP-1,2-diisoheptadecanoylglycerol (15-methyl-hexadecanoyl, iso-C17) + L-serine => CMP + proton + Phosphatidylserine (15-methyl-hexadecanoyl, iso-C17)  (cytosol)

98. isoheptadecanoyl-phosphatidylserine decarboxylase (PSDI17), EC 4.1.1.65
   proton + Phosphatidylserine (15-methyl-hexadecanoyl, iso-C17) => Carbon dioxide + Phosphatidylethanolamine (15-methyl-hexadecanoyl, iso-C17)  (cytosol)

99. isoheptadecanoyl-phosphatidic acid phosphatase (PAI17P), EC 3.1.3.4
   Water + 1,2-diisoheptadecanoyl-sn-glycerol 3-phosphate (15-methyl-hexadecanoyl, iso-C17) => 1,2-Diisoheptadecanoyl-sn-glycerol + hydrogenphosphate  (cytosol)

100. isoheptadecanoyl-Diacylglycerol kinase (IHDGK), EC 2.7.1.107
   1,2-Diisoheptadecanoyl-sn-glycerol + ATP => ADP + proton + 1,2-diisoheptadecanoyl-sn-glycerol 3-phosphate (15-methyl-hexadecanoyl, iso-C17)  (cytosol)
   Genes: S9S_RS15925

101. glycerol-3-phosphate cytidylyltransferase (G3PCT), EC 2.7.7.39
   CTP + Glycerol 3-phosphate + proton => CDPglycerol + Diphosphate  (cytosol)
   Genes: S9S_RS10255

102. Glycerol-3-Phosphate Dehydrogenase (NAD) (G3PD1), EC 1.1.1.94
   Glycerol 3-phosphate + Nicotinamide adenine dinucleotide <=> Dihydroxyacetone phosphate + proton + Nicotinamide adenine dinucleotide - reduced  (cytosol)
   Genes: S9S_RS13000

103. Alkaline Phosphatase (ALKP), EC 3.1.3.1
   Dihydroxyacetone phosphate + Water => glycerone + hydrogenphosphate  (cytosol)
   Genes: S9S_RS18115

104. glycerol-3-phosphate dehydrogenase (NADP) (G3PD2), EC 1.1.1.94
   Glycerol 3-phosphate + Nicotinamide adenine dinucleotide phosphate => Dihydroxyacetone phosphate + proton + Nicotinamide adenine dinucleotide phosphate - reduced  (cytosol)
   Genes: S9S_RS13000

105. glycerol 3 phosphate oxidase (G3PO), EC 1.1.3.21
   Glycerol 3-phosphate + O2 => Dihydroxyacetone phosphate + Hydrogen peroxide  (cytosol)
   Genes: S9S_RS13845

106. Phosphatidylserine syntase (n-C18:0) (PSSA180), EC 2.7.8.8
   CDP-1,2-dioctadecanoylglycerol + L-serine => CMP + proton + phosphatidylserine (dioctadecanoyl, n-C18:0)  (cytosol)

107. Phosphatidylserine decarboxylase (n-C18:0) (PSD180), EC 4.1.1.65
   proton + phosphatidylserine (dioctadecanoyl, n-C18:0) => Carbon dioxide + phosphatidylethanolamine (dioctadecanoyl, n-C18:0)  (cytosol)

108. diacylglycerol kinase (n-C12:0) (DAGK120), EC 2.7.1.107
   1,2-Diacyl-sn-glycerol (didodecanoyl, n-C12:0) + ATP => ADP + proton + 1,2-didodecanoyl-sn-glycerol 3-phosphate  (cytosol)
   Genes: S9S_RS15925

109. diacylglycerol kinase (n-C14:0) (DAGK140), EC 2.7.1.107
   1,2-Diacyl-sn-glycerol (ditetradecanoyl, n-C14:0) + ATP => ADP + proton + 1,2-ditetradecanoyl-sn-glycerol 3-phosphate  (cytosol)
   Genes: S9S_RS15925

110. diacylglycerol kinase (n-C14:1) (DAGK141), EC 2.7.1.107
   1,2-Diacyl-sn-glycerol (ditetradec-7-enoyl, n-C14:1) + ATP => ADP + proton + 1,2-ditetradec-7-enoyl-sn-glycerol 3-phosphate  (cytosol)
   Genes: S9S_RS15925

111. diacylglycerol kinase (n-C16:0) (DAGK160), EC 2.7.1.107
   1,2-Diacyl-sn-glycerol (dihexadecanoyl, n-C16:0) + ATP => ADP + proton + 1,2-dihexadecanoyl-sn-glycerol 3-phosphate  (cytosol)
   Genes: S9S_RS15925

112. diacylglycerol kinase (n-C16:1) (DAGK161), EC 2.7.1.107
   1,2-Diacyl-sn-glycerol (dihexadec-9-enoyl, n-C16:1) + ATP => ADP + proton + 1,2-dihexadec-9-enoyl-sn-glycerol 3-phosphate  (cytosol)
   Genes: S9S_RS15925

113. diacylglycerol kinase (n-C18:1) (DAGK181), EC 2.7.1.107
   1,2-Diacyl-sn-glycerol (dioctadec-11-enoyl, n-C18:1) + ATP => ADP + proton + 1,2-dioctadec-11-enoyl-sn-glycerol 3-phosphate  (cytosol)
   Genes: S9S_RS15925

114. Glycerophosphodiester Phosphodiesterase (Glycerophosphocholine) (GPDDA1), EC 3.1.4.2, 3.1.4.46
   sn-Glycero-3-phosphocholine + Water => Choline + Glycerol 3-phosphate + proton  (cytosol)
   Genes: S9S_RS15000 or S9S_RS08255 or S9S_RS13735

115. anteisopentadecanoyl-Diacylglycerol kinase (IAPDGK), EC 2.7.1.107
   1,2-Dianteisopentadecanoyl-sn-glycerol + ATP => ADP + proton + 1,2-dianteisopentadecanoyl-sn-glycerol 3-phosphate (12-methyl-tetradecanoyl, anteiso-C15)  (cytosol)
   Genes: S9S_RS15925

116. isohexadecanoyl-Diacylglycerol kinase (IHXDGK), EC 2.7.1.107
   1,2-Diisohexadecanoyl-sn-glycerol + ATP => ADP + proton + 1,2-diisohexadecanoyl-sn-glycerol 3-phosphate (14-methyl-pentadecanoyl, iso-C16)  (cytosol)
   Genes: S9S_RS15925

117. isopentadecanoyl-Diacylglycerol kinase (IPDGK), EC 2.7.1.107
   1,2-Diisopentadecanoyl-sn-glycerol + ATP => ADP + proton + 1,2-diisopentadecanoyl-sn-glycerol 3-phosphate (13-methyl-tetradecanoyl, iso-C15)  (cytosol)
   Genes: S9S_RS15925

118. isotetradecanoyl-Diacylglycerol kinase (ITDGK), EC 2.7.1.107
   1,2-Diisotetradecanoyl-sn-glycerol + ATP => ADP + proton + 1,2-diisotetradecanoyl-sn-glycerol 3-phosphate (12-methyl-tridecanoyl, iso-C14)  (cytosol)
   Genes: S9S_RS15925

119. Lysophospholipase L1 (2-acylglycerophosphoethanolamine, n-C12:0) (LPLIPAL1E120), EC 3.1.1.5
   1-Acyl-sn-glycero-3-phosphoethanolamine (n-C12:0) + Water => laurate + sn-Glycero-3-phosphoethanolamine + proton  (cytosol)
   Genes: S9S_RS04700

120. Glycerophosphodiester phosphodiesterase (Glycerophosphoethanolamine) (GPDDA2), EC 3.1.4.46
   sn-Glycero-3-phosphoethanolamine + Water => Ethanolamine + Glycerol 3-phosphate + proton  (cytosol)
   Genes: S9S_RS13735 or S9S_RS15000 or S9S_RS08255

121. Lysophospholipase L1 (2-acylglycerophosphoethanolamine, n-C14:0) (LPLIPAL1E140), EC 3.1.1.5
   1-Acyl-sn-glycero-3-phosphoethanolamine (n-C14:0) + Water => sn-Glycero-3-phosphoethanolamine + proton + tetradecanoate (n-C14:0)  (cytosol)
   Genes: S9S_RS04700

122. Lysophospholipase L1 (2-acylglycerophosphoethanolamine, n-C14:1) (LPLIPAL1E141), EC 3.1.1.5
   1-Acyl-sn-glycero-3-phosphoethanolamine (n-C14:1) + Water => sn-Glycero-3-phosphoethanolamine + proton + tetradecenoate (n-C14:1)  (cytosol)
   Genes: S9S_RS04700

123. Lysophospholipase L1 (2-acylglycerophosphoethanolamine, n-C16:0) (LPLIPAL1E160), EC 3.1.1.5
   1-Acyl-sn-glycero-3-phosphoethanolamine (n-C16:0) + Water => sn-Glycero-3-phosphoethanolamine + proton + Hexadecanoate (n-C16:0)  (cytosol)
   Genes: S9S_RS04700

124. Lysophospholipase L1 (2-acylglycerophosphoethanolamine, n-C16:1) (LPLIPAL1E161), EC 3.1.1.5
   1-Acyl-sn-glycero-3-phosphoethanolamine (n-C16:1) + Water => sn-Glycero-3-phosphoethanolamine + proton + Hexadecenoate (n-C16:1)  (cytosol)
   Genes: S9S_RS04700

125. Lysophospholipase L1 (2-acylglycerophosphoethanolamine, n-C18:0) (LPLIPAL1E180), EC 3.1.1.5
   1-Acyl-sn-glycero-3-phosphoethanolamine (n-C18:0) + Water => sn-Glycero-3-phosphoethanolamine + proton + octadecanoate (n-C18:0)  (cytosol)
   Genes: S9S_RS04700

126. Lysophospholipase L1 (2-acylglycerophosphoethanolamine, n-C18:1) (LPLIPAL1E181), EC 3.1.1.5
   1-Acyl-sn-glycero-3-phosphoethanolamine (n-C18:1) + Water => sn-Glycero-3-phosphoethanolamine + proton + octadecenoate (n-C18:1)  (cytosol)
   Genes: S9S_RS04700

127. Lysophospholipase L1 (2-acylglycerophosphoglycerol, n-C12:0) (LPLIPAL1G120), EC 3.1.1.5
   1-Acyl-sn-glycero-3-phosphoglycerol (n-C12:0) + Water => laurate + Glycerophosphoglycerol + proton  (cytosol)
   Genes: S9S_RS04700

128. Glycerophosphodiester phosphodiesterase (Glycerophosphoglycerol) (GPDDA4), EC 3.1.4.46
   Glycerophosphoglycerol + Water => Glycerol 3-phosphate + Glycerol + proton  (cytosol)
   Genes: S9S_RS15000 or S9S_RS08255 or S9S_RS13735

129. Lysophospholipase L1 (2-acylglycerophosphoglycerol, n-C14:0) (LPLIPAL1G140), EC 3.1.1.5
   1-Acyl-sn-glycero-3-phosphoglycerol (n-C14:0) + Water => Glycerophosphoglycerol + proton + tetradecanoate (n-C14:0)  (cytosol)
   Genes: S9S_RS04700

130. Lysophospholipase L1 (2-acylglycerophosphoglycerol, n-C14:1) (LPLIPAL1G141), EC 3.1.1.5
   1-Acyl-sn-glycero-3-phosphoglycerol (n-C14:1) + Water => Glycerophosphoglycerol + proton + tetradecenoate (n-C14:1)  (cytosol)
   Genes: S9S_RS04700

131. Lysophospholipase L1 (2-acylglycerophosphoglycerol, n-C16:0) (LPLIPAL1G160), EC 3.1.1.5
   1-Acyl-sn-glycero-3-phosphoglycerol (n-C16:0) + Water => Glycerophosphoglycerol + proton + Hexadecanoate (n-C16:0)  (cytosol)
   Genes: S9S_RS04700

132. Lysophospholipase L1 (2-acylglycerophosphoglycerol, n-C16:1) (LPLIPAL1G161), EC 3.1.1.5
   1-Acyl-sn-glycero-3-phosphoglycerol (n-C16:1) + Water => Glycerophosphoglycerol + proton + Hexadecenoate (n-C16:1)  (cytosol)
   Genes: S9S_RS04700

133. Lysophospholipase L1 (2-acylglycerophosphoglycerol, n-C18:0) (LPLIPAL1G180), EC 3.1.1.5
   1-Acyl-sn-glycero-3-phosphoglycerol (n-C18:0) + Water => Glycerophosphoglycerol + proton + octadecanoate (n-C18:0)  (cytosol)
   Genes: S9S_RS04700

134. Lysophospholipase L1 (2-acylglycerophosphoglycerol, n-C18:1) (LPLIPAL1G181), EC 3.1.1.5
   1-Acyl-sn-glycero-3-phosphoglycerol (n-C18:1) + Water => Glycerophosphoglycerol + proton + octadecenoate (n-C18:1)  (cytosol)
   Genes: S9S_RS04700

135. Lysophospholipase L2 (2-acylglycerophosphotidate, n-C12:0) (LPLIPAL2A120), EC 3.1.1.5
   2-dodecanoyl-sn-glycerol 3-phosphate + Water => laurate + Glycerol 3-phosphate + 2 proton  (cytosol)
   Genes: S9S_RS04700

136. Lysophospholipase L2 (2-acylglycerophosphotidate, n-C14:0) (LPLIPAL2A140), EC 3.1.1.5
   2-tetradecanoyl-sn-glycerol 3-phosphate + Water => Glycerol 3-phosphate + 2 proton + tetradecanoate (n-C14:0)  (cytosol)
   Genes: S9S_RS04700

137. Lysophospholipase L2 (2-acylglycerophosphotidate, n-C14:1) (LPLIPAL2A141), EC 3.1.1.5
   2-tetradec-7-enoyl-sn-glycerol 3-phosphate + Water => Glycerol 3-phosphate + 2 proton + tetradecenoate (n-C14:1)  (cytosol)
   Genes: S9S_RS04700

138. Lysophospholipase L2 (2-acylglycerophosphotidate, n-C16:0) (LPLIPAL2A160), EC 3.1.1.5
   2-hexadecanoyl-sn-glycerol 3-phosphate + Water => Glycerol 3-phosphate + 2 proton + Hexadecanoate (n-C16:0)  (cytosol)
   Genes: S9S_RS04700

139. Lysophospholipase L2 (2-acylglycerophosphotidate, n-C16:1) (LPLIPAL2A161), EC 3.1.1.5
   2-hexadec-9-enoyl-sn-glycerol 3-phosphate + Water => Glycerol 3-phosphate + 2 proton + Hexadecenoate (n-C16:1)  (cytosol)
   Genes: S9S_RS04700

140. Lysophospholipase L2 (2-acylglycerophosphotidate, n-C18:0) (LPLIPAL2A180), EC 3.1.1.5
   2-octadecanoyl-sn-glycerol 3-phosphate + Water => Glycerol 3-phosphate + 2 proton + octadecanoate (n-C18:0)  (cytosol)
   Genes: S9S_RS04700

141. Lysophospholipase L2 (2-acylglycerophosphotidate, n-C18:1) (LPLIPAL2A181), EC 3.1.1.5
   2-octadec-11-enoyl-sn-glycerol 3-phosphate + Water => Glycerol 3-phosphate + 2 proton + octadecenoate (n-C18:1)  (cytosol)
   Genes: S9S_RS04700

142. Lysophospholipase L2 (2-acylglycerophosphoethanolamine, n-C12:0) (LPLIPAL2E120), EC 3.1.1.5
   2-Acyl-sn-glycero-3-phosphoethanolamine (n-C12:0) + Water => laurate + sn-Glycero-3-phosphoethanolamine + proton  (cytosol)
   Genes: S9S_RS04700

143. Lysophospholipase L2 (2-acylglycerophosphoethanolamine, n-C14:0) (LPLIPAL2E140), EC 3.1.1.5
   2-Acyl-sn-glycero-3-phosphoethanolamine (n-C14:0) + Water => sn-Glycero-3-phosphoethanolamine + proton + tetradecanoate (n-C14:0)  (cytosol)
   Genes: S9S_RS04700

144. Lysophospholipase L2 (2-acylglycerophosphoethanolamine, n-C14:1) (LPLIPAL2E141), EC 3.1.1.5
   2-Acyl-sn-glycero-3-phosphoethanolamine (n-C14:1) + Water => sn-Glycero-3-phosphoethanolamine + proton + tetradecenoate (n-C14:1)  (cytosol)
   Genes: S9S_RS04700

145. Lysophospholipase L2 (2-acylglycerophosphoethanolamine, n-C16:0) (LPLIPAL2E160), EC 3.1.1.5
   2-Acyl-sn-glycero-3-phosphoethanolamine (n-C16:0) + Water => sn-Glycero-3-phosphoethanolamine + proton + Hexadecanoate (n-C16:0)  (cytosol)
   Genes: S9S_RS04700

146. Lysophospholipase L2 (2-acylglycerophosphoethanolamine, n-C16:1) (LPLIPAL2E161), EC 3.1.1.5
   2-Acyl-sn-glycero-3-phosphoethanolamine (n-C16:1) + Water => sn-Glycero-3-phosphoethanolamine + proton + Hexadecenoate (n-C16:1)  (cytosol)
   Genes: S9S_RS04700

147. Lysophospholipase L2 (2-acylglycerophosphoethanolamine, n-C18:0) (LPLIPAL2E180), EC 3.1.1.5
   2-Acyl-sn-glycero-3-phosphoethanolamine (n-C18:0) + Water => sn-Glycero-3-phosphoethanolamine + proton + octadecanoate (n-C18:0)  (cytosol)
   Genes: S9S_RS04700

148. Lysophospholipase L2 (2-acylglycerophosphoethanolamine, n-C18:1) (LPLIPAL2E181), EC 3.1.1.5
   2-Acyl-sn-glycero-3-phosphoethanolamine (n-C18:1) + Water => sn-Glycero-3-phosphoethanolamine + proton + octadecenoate (n-C18:1)  (cytosol)
   Genes: S9S_RS04700

149. Lysophospholipase L2 (2-acylglycerophosphoglycerol, n-C12:0) (LPLIPAL2G120), EC 3.1.1.5
   2-Acyl-sn-glycero-3-phosphoglycerol (n-C12:0) + Water => laurate + Glycerophosphoglycerol + proton  (cytosol)
   Genes: S9S_RS04700

150. Lysophospholipase L2 (2-acylglycerophosphoglycerol, n-C14:0) (LPLIPAL2G140), EC 3.1.1.5
   2-Acyl-sn-glycero-3-phosphoglycerol (n-C14:0) + Water => Glycerophosphoglycerol + proton + tetradecanoate (n-C14:0)  (cytosol)
   Genes: S9S_RS04700

151. Lysophospholipase L2 (2-acylglycerophosphoglycerol, n-C14:1) (LPLIPAL2G141), EC 3.1.1.5
   2-Acyl-sn-glycero-3-phosphoglycerol (n-C14:1) + Water => Glycerophosphoglycerol + proton + tetradecenoate (n-C14:1)  (cytosol)
   Genes: S9S_RS04700

152. Lysophospholipase L2 (2-acylglycerophosphoglycerol, n-C16:0) (LPLIPAL2G160), EC 3.1.1.5
   2-Acyl-sn-glycero-3-phosphoglycerol (n-C16:0) + Water => Glycerophosphoglycerol + proton + Hexadecanoate (n-C16:0)  (cytosol)
   Genes: S9S_RS04700

153. Lysophospholipase L2 (2-acylglycerophosphoglycerol, n-C16:1) (LPLIPAL2G161), EC 3.1.1.5
   2-Acyl-sn-glycero-3-phosphoglycerol (n-C16:1) + Water => Glycerophosphoglycerol + proton + Hexadecenoate (n-C16:1)  (cytosol)
   Genes: S9S_RS04700

154. Lysophospholipase L2 (2-acylglycerophosphoglycerol, n-C18:0) (LPLIPAL2G180), EC 3.1.1.5
   2-Acyl-sn-glycero-3-phosphoglycerol (n-C18:0) + Water => Glycerophosphoglycerol + proton + octadecanoate (n-C18:0)  (cytosol)
   Genes: S9S_RS04700

155. Lysophospholipase L2 (2-acylglycerophosphoglycerol, n-C18:1) (LPLIPAL2G181), EC 3.1.1.5
   2-Acyl-sn-glycero-3-phosphoglycerol (n-C18:1) + Water => Glycerophosphoglycerol + proton + octadecenoate (n-C18:1)  (cytosol)
   Genes: S9S_RS04700